One subsystem of iSynCJ816_notyet (hongzhonglu/AlphaGEM), a genome-scale metabolic model of an organism or community that the file does not name: 3 reactions and 6 genes.
The model file names no subsystems; reactions are grouped by the subsystem or pathway that their identifiers have in BiGG, VMH, KEGG or MetaCyc, so a group may be only a fragment of its pathway.

- Glycolate C2H3O3 + NAD+ => Glyoxylate + H+ + NADH in the cytosol. Glycolate dehydrogenase (NAD) (EC 1.1.1.79, 1.1.1.26, 1.1.1.29), encoded by (glcD [SGL_RS13765] and SGL_RS03315 and SGL_RS04800) or (SGL_RS09800 and SGL_RS03315 and SGL_RS04800). Rhea 18231, 18230; KEGG R00717; MetaNetX MNXR100331.
- 2 Glyoxylate + H+ => 2-Hydroxy-3-oxopropanoate + CO2 in the cytosol. Glyoxalate carboligase (EC 4.1.1.47), encoded by SGL_RS09150. Rhea 10138, 10139; KEGG R00013; MetaNetX MNXR100303.
- ATP C10H12N5O13P3 + (R)-Glycerate => 3-Phospho-D-glycerate + ADP C10H12N5O10P2 + H+ in the cytosol. Glycerate kinase (EC 2.7.1.31), encoded by SGL_RS06360. Rhea 23518, 23519; KEGG R01514; MetaNetX MNXR100328.

Subsystem: Glyoxylate Metabolism